One subsystem of E. coli iJR904 (bioasp/meneco-pp), a genome-scale metabolic model of an organism or community that the file does not name: 21 reactions.
The model file names no subsystems; reactions are grouped by the subsystem or pathway that their identifiers have in BiGG, VMH, KEGG or MetaCyc, so a group may be only a fragment of its pathway.

reaction | equation | compartment | EC | gene rule | PMID
Acyl-CoA dehydrogenase (octanoyl-CoA) | FAD + Octanoyl-CoA (n-C8:0CoA) ⇌ Trans-Oct-2-enoyl-CoA + FADH2 | cytosol | 1.3.3.6, 1.3.8.7, 1.3.8.8 | - | -
Acyl-CoA dehydrogenase (decanoyl-CoA) | Decanoyl-CoA (n-C10:0CoA) + FAD ⇌ FADH2 + Trans-Dec-2-enoyl-CoA | cytosol | 1.3.99.3 | - | -
3-hydroxyacyl-CoA dehydratase (3-hydroxydecanoyl-CoA) | (S)-3-Hydroxydecanoyl-CoA ⇌ H2O + Trans-Dec-2-enoyl-CoA | cytosol | 4.2.1.17, 4.2.1.74 | - | -
Acyl-CoA dehydrogenase (dodecanoyl-CoA) | Dodecanoyl-CoA (n-C12:0CoA) + FAD ⇌ FADH2 + Trans-Dodec-2-enoyl-CoA | cytosol | 1.3.3.6, 1.3.8.7, 1.3.8.8 | - | -
3-hydroxyacyl-CoA dehydratase (3-hydroxydodecanoyl-CoA) | (S)-3-Hydroxydodecanoyl-CoA ⇌ H2O + Trans-Dodec-2-enoyl-CoA | cytosol | 4.2.1.17, 4.2.1.74 | - | -
3-hydroxyacyl-CoA dehydratase (3-hydroxybutanoyl-CoA) | (S)-3-Hydroxybutanoyl-CoA ⇌ H2O + Crotonoyl-CoA | cytosol | 4.2.1.150, 4.2.1.17, 4.2.1.55 | - | -
3-hydroxyacyl-CoA dehydratase (3-hydroxyhexanoyl-CoA) | (S)-3-Hydroxyhexanoyl-CoA ⇌ H2O + Trans-Hex-2-enoyl-CoA | cytosol | 4.2.1.17, 4.2.1.74 | - | -
3-hydroxyacyl-CoA dehydratase (3-hydroxytetradecanoyl-CoA) | (S)-3-Hydroxytetradecanoyl-CoA ⇌ H2O + Trans-Tetradec-2-enoyl-CoA | cytosol | 4.2.1.17, 4.2.1.74 | - | -
3-hydroxyacyl-CoA dehydratase (3-hydroxyhexadecanoyl-CoA) | (S)-3-Hydroxyhexadecanoyl-CoA ⇌ Trans-Hexadec-2-enoyl-CoA + H2O | cytosol | 4.2.1.17, 4.2.1.74 | - | -
3-hydroxyacyl-CoA dehydratase (3-hydroxyoctadecanoyl-CoA) | (S)-3-Hydroxyoctadecanoyl-CoA ⇌ Trans-Octadec-2-enoyl-CoA + H2O | cytosol | 4.2.1.134, 4.2.1.17 | - | -
3-hydroxyacyl-CoA dehydrogenase (acetoacetyl-CoA) | (S)-3-Hydroxybutanoyl-CoA + NAD+ → H+ + Acetoacetyl-CoA + NADH | cytosol | 1.1.1.35 | - | -
3-ketoacyl-CoA thiolase | Acetoacetyl-CoA + CoA → 2 Acetyl-CoA | cytosol | 2.3.1.9 | - | -
Acetyl-CoA carboxylase | Acetyl-CoA + ATP C10H12N5O13P3 + Bicarbonate → ADP C10H12N5O10P2 + Malonyl CoA C24H33N7O19P3S + H+ + Phosphate | cytosol | 6.4.1.2 | - | -
3-hydroxyacyl-CoA dehydrogenase (3-oxohexanoyl-CoA) | (S)-3-Hydroxyhexanoyl-CoA + NAD+ → H+ + NADH + 3-Oxohexanoyl-CoA | cytosol | 1.1.1.211, 1.1.1.35 | - | -
3-hydroxyacyl-CoA dehydrogenase (3-oxooctanoyl-CoA) | (S)-3-Hydroxyoctanoyl-CoA + NAD+ → H+ + 3-Oxooctanoyl-CoA + NADH | cytosol | 1.1.1.211, 1.1.1.35 | - | -
3-hydroxyacyl-CoA dehydrogenase (3-oxodecanoyl-CoA) | (S)-3-Hydroxydecanoyl-CoA + NAD+ → H+ + 3-Oxodecanoyl-CoA + NADH | cytosol | 1.1.1.211, 1.1.1.35 | - | -
3-hydroxyacyl-CoA dehydrogenase (3-oxododecanoyl-CoA) | (S)-3-Hydroxydodecanoyl-CoA + NAD+ → H+ + 3-Oxododecanoyl-CoA + NADH | cytosol | 1.1.1.211, 1.1.1.35 | - | -
3-hydroxyacyl-CoA dehydrogenase (3-oxotetradecanoyl-CoA) | (S)-3-Hydroxytetradecanoyl-CoA + NAD+ → H+ + 3-Oxotetradecanoyl-CoA + NADH | cytosol | 1.1.1.211, 1.1.1.35 | - | -
3-hydroxyacyl-CoA dehydrogenase (3-oxohexadecanoyl-CoA) | (S)-3-Hydroxyhexadecanoyl-CoA + NAD+ → H+ + 3-Oxohexadecanoyl-CoA + NADH | cytosol | 1.1.1.211, 1.1.1.35 | - | -
3-hydroxyacyl-CoA dehydrogenase (3-oxooctadecanoyl-CoA) | (S)-3-Hydroxyoctadecanoyl-CoA + NAD+ → H+ + 3oodcoa + NADH | cytosol | 1.1.1.35 | - | -
Malonyl-ACP decarboxylase | H+ + Malonyl-[acyl-carrier protein] → CO2 + Acetyl-ACP | cytosol | 2.3.1, 4.1.1.87 | - | -

Subsystem: Membrane Lipid Metabolism